AGORA2 Escherichia coli EC1846: Lipopolysaccharide biosynthesis
Organism: Escherichia coli EC1846
30 reactions and 33 genes.

1. 3-deoxy-D-manno-octulosonic-acid 8-phosphate synthease, reversible (KDOPSr), EC 2.5.1.55
   D-Arabinose 5-phosphate + H2O + Phosphoenolpyruvate ⇌ 3-Deoxy-D-manno-octulosonate 8-phosphate + phosphate  (cytosol)
   Genes: ECEC1846_RS17490

2. 3-deoxy-manno-octulosonate-8-phosphatase (KDOPP), EC 3.1.3.45
   H2O + 3-Deoxy-D-manno-octulosonate 8-phosphate → 3-Deoxy-D-manno-2-octulosonate + phosphate  (cytosol)
   Genes: ECEC1846_RS06265

3. 3-deoxy-manno-octulosonate cytidylyltransferase (KDOCT2), EC 2.7.7.38
   CTP + 3-Deoxy-D-manno-2-octulosonate → CMP-3-deoxy-D-manno-octulosonate + Diphosphate  (cytosol)
   Genes: (ECEC1846_RS20330 or WP_000011613.1) or (WP_000922446.1 or ECEC1846_RS0125220 or WP_000890958.1 or ECEC1846_RS16415)

4. 3-deoxy-D-manno-octulosonic acid transferase (CDOSKT), EC 2.4.99.13
   CMP-3-deoxy-D-manno-octulosonate + KDO-lipid IV(A) ⇌ CMP + H+ + KDO(2)-lipid IV(A)  (cytosol)

5. Endotoxin Synthesis (lauroyl transferase) (EDTXS1), EC 2.3.1.-
   Dodecanoyl-ACP (n-C12:0ACP) + KDO(2)-lipid IV(A) → acyl carrier protein + KDO(2)-lipid IV(A) with laurate  (cytosol)
   Genes: ECEC1846_RS18765 or ECEC1846_RS00130 or ECEC1846_RS14075 or ECEC1846_RS10350

6. Endotoxin Synthesis (myristoyl transferase) (EDTXS2), EC 2.3.1.-
   KDO(2)-lipid IV(A) with laurate + Myristoyl-ACP (n-C14:0ACP) → acyl carrier protein + KDO(2)-lipid (A)  (cytosol)

7. heptosyltransferase I (LPS core synthesis) (HEPT1), EC 2.4.1.-
   ADP-L-glycero-D-manno-heptose + KDO(2)-lipid (A) → ADP + H+ + heptosyl-kdo2-lipidA  (cytosol)
   Genes: ECEC1846_RS04180

8. heptosyltransferase II (LPS core synthesis) (HEPT2), EC 2.4.1.-
   ADP-L-glycero-D-manno-heptose + heptosyl-kdo2-lipidA → ADP + H+ + heptosyl-heptosyl-kdo2-lipidA  (cytosol)
   Genes: ECEC1846_RS04185

9. LPS heptose kinase I (LPS core synthesis) (HEPK1), EC 2.7.1.166
   ATP + heptosyl-heptosyl-kdo2-lipidA → ADP + H+ + phospho-heptosyl-heptosyl-kdo2-lipidA  (cytosol)
   Genes: ECEC1846_RS04155

10. heptosyltransferase III (LPS core synthesis) (HEPT3), EC 2.4.1.-
   ADP-L-glycero-D-manno-heptose + phospho-heptosyl-heptosyl-kdo2-lipidA → ADP + H+ + heptosyl-phospho-heptosyl-heptosyl-kdo2-lipidA  (cytosol)
   Genes: ECEC1846_RS04145

11. LPS heptose kinase II (LPS core synthesis) (HEPK2), EC 2.7.1.167
   ATP + heptosyl-phospho-heptosyl-heptosyl-kdo2-lipidA → ADP + H+ + phospho-heptosyl-phospho-heptosyl-heptosyl-kdo2-lipidA  (cytosol)
   Genes: ECEC1846_RS0128075

12. 3-deoxy-D-manno-octulosonic acid transferase III (LPS core biosynthesis) (MOAT3C), EC 2.4.99.12
   CMP-3-deoxy-D-manno-octulosonate + phospho-heptosyl-phospho-heptosyl-heptosyl-kdo2-lipidA → CMP + H+ + kdo-phospho-heptosyl-phospho-heptosyl-heptosyl-kdo2-lipidA  (cytosol)

13. rhamnosyltransferase I (LPS core biosynthesis) (RHAT1), EC 2.4.1.-
   dTDP-L-rhamnose + kdo-phospho-heptosyl-phospho-heptosyl-heptosyl-kdo2-lipidA → dTDP + H+ + inner core oligosaccharide lipid A (E coli)  (cytosol)

14. glucosyltransferase I (LPS core synthesis) (GLCTR1), EC 2.4.1.-
   inner core oligosaccharide lipid A (E coli) + UDPglucose → glucosyl-inner core oligosaccharide lipid A + H+ + UDP  (cytosol)
   Genes: ECEC1846_RS04150

15. galactosyltransferase I (LPS core synthesis) (GALT1), EC 2.4.1.-
   glucosyl-inner core oligosaccharide lipid A + UDPglucose → galactosyl-glucosyl-inner core oligosaccharide lipid A + H+ + UDP  (cytosol)

16. glucosyltransferase II (LPS core synthesis) (GLCTR2), EC 2.4.1.-
   galactosyl-glucosyl-inner core oligosaccharide lipid A + UDPglucose → glucosyl-galactosyl-glucosyl-inner core oligosaccharide lipid A + H+ + UDP  (cytosol)
   Genes: ECEC1846_RS04160

17. glucosyltransferase III (LPS core synthesis) (GLCTR3), EC 2.4.1.-
   glucosyl-galactosyl-glucosyl-inner core oligosaccharide lipid A + UDPglucose → glucosyl-glucosyl-galactosyl-glucosyl-inner core oligosaccharide lipid A + H+ + UDP  (cytosol)

18. heptosyltransferase IV (LPS core synthesis) (HEPT4), EC 2.4.1.56
   ADP-L-glycero-D-manno-heptose + glucosyl-glucosyl-galactosyl-glucosyl-inner core oligosaccharide lipid A → ADP + core oligosaccharide lipid A + H+  (cytosol)
   Genes: ECEC1846_RS04170

19. 3-deoxy-D-manno-octulosonic acid transferase (MOAT), EC 2.4.99.12
   CMP-3-deoxy-D-manno-octulosonate + 2,3,23-Tetrakis(beta-hydroxymyristoyl)-D-glucosaminyl-1,6-beta-D-glucosamine 1,4-bisphosphate → CMP + H+ + KDO-lipid IV(A)  (cytosol)

20. sedoheptulose 7-phosphate isomerase (reversible) (S7PIr), EC 5.3.1.-
   Sedoheptulose 7-phosphate ⇌ D-Glycero-D-manno-heptose 7-phosphate  (cytosol)

21. D-glycero-D-manno-heptose 7-phosphate kinase (GMHEPK), EC 2.7.1.167, 2.7.7.70
   ATP + D-Glycero-D-manno-heptose 7-phosphate → ADP + D-Glycero-D-manno-heptose 1,7-bisphosphate + H+  (cytosol)

22. D-glycero-D-manno-heptose 1,7-bisphosphate phosphatase (GMHEPPA), EC 3.1.3.82, 3.1.3.83
   D-Glycero-D-manno-heptose 1,7-bisphosphate + H2O → D-Glycero-D-manno-heptose 1-phosphate + phosphate  (cytosol)
   Genes: ECEC1846_RS24220 or WP_001302045.1

23. D-glycero-D-manno-hepose 1-phosphate adenyltransferase (GMHEPAT), EC 2.7.1.167, 2.7.7.70
   ATP + D-Glycero-D-manno-heptose 1-phosphate + H+ → ADP-D-glycero-D-manno-heptose + Diphosphate  (cytosol)

24. ADP-D-glycero-D-manno-heptose epimerase (AGMHE), EC 5.1.3.20
   ADP-D-glycero-D-manno-heptose → ADP-L-glycero-D-manno-heptose  (cytosol)
   Genes: ECEC1846_RS04190 or (WP_072140345.1 or WP_001301833.1)

25. dTDP-4-dehydrorhamnose reductase, reversible (TDPDRRr), EC 1.1.1.133
   dTDP-4-dehydro-6-deoxy-L-mannose(2-) + H+ + NADPH ⇌ dTDP-L-rhamnose + NADP+  (cytosol)

26. UDP-3-O-acetylglucosamine deacetylase (UHGADA), EC 3.5.1.108
   H2O + UDP-3-O-(3-hydroxytetradecanoyl)-N-acetylglucosamine → Acetate + UDP-3-O-(3-hydroxytetradecanoyl)-D-glucosamine  (cytosol)
   Genes: WP_000595482.1 or ECEC1846_RS24720

27. UDP-3-O-(3-hydroxymyristoyl)glucosamine acyltransferase (U23GAAT), EC 2.3.1.191
   (R)-3-Hydroxytetradecanoyl-[acyl-carrier protein] + UDP-3-O-(3-hydroxytetradecanoyl)-D-glucosamine → acyl carrier protein + H+ + UDP-2,3-bis(3-hydroxytetradecanoyl)glucosamine  (cytosol)
   Genes: ECEC1846_RS24330

28. Lipid A disaccaride synthase (LPADSS), EC 2.4.1.182
   2,3-Bis(3-hydroxytetradecanoyl)-beta-D-glucosaminyl 1-phosphate + UDP-2,3-bis(3-hydroxytetradecanoyl)glucosamine → H+ + Lipid A Disaccharide + UDP  (cytosol)
   Genes: ECEC1846_RS24315 or WP_000139661.1

29. Tetraacyldisaccharide 4kinase (TDSK), EC 2.7.1.130
   ATP + Lipid A Disaccharide → ADP + H+ + 2,3,23-Tetrakis(beta-hydroxymyristoyl)-D-glucosaminyl-1,6-beta-D-glucosamine 1,4-bisphosphate  (cytosol)
   Genes: ECEC1846_RS20345 or WP_000570541.1

30. UDP-sugar hydrolase (USHD), EC 3.6.1.45
   H2O + UDP-2,3-bis(3-hydroxytetradecanoyl)glucosamine → 2 H+ + 2,3-Bis(3-hydroxytetradecanoyl)-beta-D-glucosaminyl 1-phosphate + UMP  (cytosol)
   Genes: ECEC1846_RS22440